Tyrosine metabolism in Bradyrhizobium diazoefficiens USDA 110
Subsystem of EMBL GEMs Bradyrhizobium diazoefficiens USDA 110, a genome-scale metabolic model of Bradyrhizobium diazoefficiens USDA 110. It holds 6 reactions and 6 genes.
The model file names no subsystems; reactions are grouped by the subsystem or pathway that their identifiers have in BiGG, VMH, KEGG or MetaCyc, so a group may be only a fragment of its pathway.

reaction | equation | compartment | EC | gene rule | PMID
4 Hydroxyphenylpyruvateoxygen oxidoreductase | 3-(4-Hydroxyphenyl)pyruvate + O2 → CO2 + Homogentisate | cytosol | 1.13.11.27 | NP_766979.1 | -
Homogentisateoxygen 1 2 oxidoreductase  decyclizing | O2 + Homogentisate → H+ + 4 Maleylacetoacetate | cytosol | 1.13.11.5 | NP_766983.1 | -
Maleylacetoacetate isomerase | 4 Maleylacetoacetate → 4 Fumarylacetoacetate | cytosol | 5.2.1.2 | NP_766749.1 | -
Fumarylacetoacetase | H2O + 4 Fumarylacetoacetate → Acetoacetate + Fumarate + H+ | cytosol | 3.7.1.2 | NP_766982.1 | -
2-hydroxyhepta-2,4-diene-1,7-dioate isomerase | 2-Hydroxyhepta-2-4-dienedioate ⇌ 2-Oxohept-3-ene-1,7-dioate | cytosol | - | NP_774531.1 | -
2-oxo-hept-3-ene-1,7-dioate hydratase | H2O + 2-Oxohept-3-ene-1,7-dioate → 2,4-Dihydroxyhept-2-enedioate | cytosol | 4.2.1.- | NP_767880.1 | -

Genes: NP_766979.1, NP_766982.1, NP_766983.1, NP_774531.1, NP_766749.1, NP_767880.1